# Metabolic pathways - Moraxella sp. K23 (part 1 of 4)
KEGG pathway morx01100
Organism: Moraxella sp. K23 (Prokaryotes > Bacteria > other Gammaproteobacteria > Moraxella)
The steps and any description are KEGG's general ones. This genome's genes are matched to them by orthology.
Only part of this genome's gene assignments is listed here.
Class: Pathway map

[beta-Oxidation (module M00087, complete in this genome)]
(1) Palmitoyl-CoA <=> trans-Hexadec-2-enoyl-CoA. Reaction R01279.
(2) trans-Hexadec-2-enoyl-CoA <=> (S)-3-Hydroxyhexadecanoyl-CoA. (S)-3-Hydroxyhexadecanoyl-CoA <=> trans-Hexadec-2-enoyl-CoA + H2O (R04738, EC 4.2.1.17). Catalysed by 3-hydroxyacyl-CoA dehydrogenase / enoyl-CoA hydratase / 3-hydroxybutyryl-CoA epimerase: MOXK23_02790; 3-hydroxyacyl-CoA dehydrogenase / enoyl-CoA hydratase / 3-hydroxybutyryl-CoA epimerase / enoyl-CoA isomerase: fadB (MOXK23_03350).
(3) (S)-3-Hydroxyhexadecanoyl-CoA <=> 3-Oxopalmitoyl-CoA. (S)-3-Hydroxyhexadecanoyl-CoA + NAD+ <=> 3-Oxopalmitoyl-CoA + NADH + H+ (R04737, EC 1.1.1.35). Catalysed by 3-hydroxyacyl-CoA dehydrogenase / enoyl-CoA hydratase / 3-hydroxybutyryl-CoA epimerase: MOXK23_02790; 3-hydroxyacyl-CoA dehydrogenase / enoyl-CoA hydratase / 3-hydroxybutyryl-CoA epimerase / enoyl-CoA isomerase: fadB.
(4) 3-Oxopalmitoyl-CoA <=> Tetradecanoyl-CoA + Acetyl-CoA. Tetradecanoyl-CoA + Acetyl-CoA <=> CoA + 3-Oxopalmitoyl-CoA (R03991, EC 2.3.1.16). Catalysed by acetyl-CoA acyltransferase: fadA (MOXK23_03360).
(5) Tetradecanoyl-CoA <=> trans-Tetradec-2-enoyl-CoA. Reaction R03990.
(6) trans-Tetradec-2-enoyl-CoA <=> (S)-3-Hydroxytetradecanoyl-CoA. (S)-3-Hydroxytetradecanoyl-CoA <=> trans-Tetradec-2-enoyl-CoA + H2O (R04740, EC 4.2.1.17). Catalysed by 3-hydroxyacyl-CoA dehydrogenase / enoyl-CoA hydratase / 3-hydroxybutyryl-CoA epimerase: MOXK23_02790; 3-hydroxyacyl-CoA dehydrogenase / enoyl-CoA hydratase / 3-hydroxybutyryl-CoA epimerase / enoyl-CoA isomerase: fadB.
(7) (S)-3-Hydroxytetradecanoyl-CoA <=> 3-Oxotetradecanoyl-CoA. (S)-3-Hydroxytetradecanoyl-CoA + NAD+ <=> 3-Oxotetradecanoyl-CoA + NADH (R04739, EC 1.1.1.35). Catalysed by 3-hydroxyacyl-CoA dehydrogenase / enoyl-CoA hydratase / 3-hydroxybutyryl-CoA epimerase: MOXK23_02790; 3-hydroxyacyl-CoA dehydrogenase / enoyl-CoA hydratase / 3-hydroxybutyryl-CoA epimerase / enoyl-CoA isomerase: fadB.
(8) 3-Oxotetradecanoyl-CoA <=> Lauroyl-CoA + Acetyl-CoA. Lauroyl-CoA + Acetyl-CoA <=> CoA + 3-Oxotetradecanoyl-CoA (R03858, EC 2.3.1.16). Catalysed by acetyl-CoA acyltransferase: fadA.
(9) Lauroyl-CoA <=> 2-trans-Dodecenoyl-CoA. Reaction R03857.
(10) 2-trans-Dodecenoyl-CoA <=> (S)-3-Hydroxydodecanoyl-CoA. (S)-3-Hydroxydodecanoyl-CoA <=> 2-trans-Dodecenoyl-CoA + H2O (R04170, EC 4.2.1.17). Catalysed by 3-hydroxyacyl-CoA dehydrogenase / enoyl-CoA hydratase / 3-hydroxybutyryl-CoA epimerase: MOXK23_02790; 3-hydroxyacyl-CoA dehydrogenase / enoyl-CoA hydratase / 3-hydroxybutyryl-CoA epimerase / enoyl-CoA isomerase: fadB.
(11) (S)-3-Hydroxydodecanoyl-CoA <=> 3-Oxododecanoyl-CoA. (S)-3-Hydroxydodecanoyl-CoA + NAD+ <=> 3-Oxododecanoyl-CoA + NADH + H+ (R04741, EC 1.1.1.35). Catalysed by 3-hydroxyacyl-CoA dehydrogenase / enoyl-CoA hydratase / 3-hydroxybutyryl-CoA epimerase: MOXK23_02790; 3-hydroxyacyl-CoA dehydrogenase / enoyl-CoA hydratase / 3-hydroxybutyryl-CoA epimerase / enoyl-CoA isomerase: fadB.
(12) 3-Oxododecanoyl-CoA <=> Decanoyl-CoA + Acetyl-CoA. Decanoyl-CoA + Acetyl-CoA <=> CoA + 3-Oxododecanoyl-CoA (R04742, EC 2.3.1.16). Catalysed by acetyl-CoA acyltransferase: fadA.
(13) Decanoyl-CoA <=> trans-Dec-2-enoyl-CoA. Reaction R04754.
(14) trans-Dec-2-enoyl-CoA <=> (S)-Hydroxydecanoyl-CoA. (S)-Hydroxydecanoyl-CoA <=> trans-Dec-2-enoyl-CoA + H2O (R04744, EC 4.2.1.17). Catalysed by 3-hydroxyacyl-CoA dehydrogenase / enoyl-CoA hydratase / 3-hydroxybutyryl-CoA epimerase: MOXK23_02790; 3-hydroxyacyl-CoA dehydrogenase / enoyl-CoA hydratase / 3-hydroxybutyryl-CoA epimerase / enoyl-CoA isomerase: fadB.
(15) (S)-Hydroxydecanoyl-CoA <=> 3-Oxodecanoyl-CoA. Reaction R04743.
(16) 3-Oxodecanoyl-CoA <=> Octanoyl-CoA + Acetyl-CoA. Octanoyl-CoA + Acetyl-CoA <=> CoA + 3-Oxodecanoyl-CoA (R03778, EC 2.3.1.16). Catalysed by acetyl-CoA acyltransferase: fadA.
(17) Octanoyl-CoA <=> trans-Oct-2-enoyl-CoA. Reaction R03777.
(18) trans-Oct-2-enoyl-CoA <=> (S)-3-Hydroxyoctanoyl-CoA. (S)-3-Hydroxyoctanoyl-CoA <=> trans-Oct-2-enoyl-CoA + H2O (R04746, EC 4.2.1.17). Catalysed by 3-hydroxyacyl-CoA dehydrogenase / enoyl-CoA hydratase / 3-hydroxybutyryl-CoA epimerase: MOXK23_02790; 3-hydroxyacyl-CoA dehydrogenase / enoyl-CoA hydratase / 3-hydroxybutyryl-CoA epimerase / enoyl-CoA isomerase: fadB.
(19) (S)-3-Hydroxyoctanoyl-CoA <=> 3-Oxooctanoyl-CoA. (S)-3-Hydroxyoctanoyl-CoA + NAD+ <=> 3-Oxooctanoyl-CoA + NADH + H+ (R04745, EC 1.1.1.35). Catalysed by 3-hydroxyacyl-CoA dehydrogenase / enoyl-CoA hydratase / 3-hydroxybutyryl-CoA epimerase: MOXK23_02790; 3-hydroxyacyl-CoA dehydrogenase / enoyl-CoA hydratase / 3-hydroxybutyryl-CoA epimerase / enoyl-CoA isomerase: fadB.
(20) 3-Oxooctanoyl-CoA <=> Hexanoyl-CoA + Acetyl-CoA. Hexanoyl-CoA + Acetyl-CoA <=> CoA + 3-Oxooctanoyl-CoA (R04747, EC 2.3.1.16). Catalysed by acetyl-CoA acyltransferase: fadA.
(21) Hexanoyl-CoA <=> trans-Hex-2-enoyl-CoA. Reaction R04751.
(22) trans-Hex-2-enoyl-CoA <=> (S)-Hydroxyhexanoyl-CoA. (S)-Hydroxyhexanoyl-CoA <=> trans-Hex-2-enoyl-CoA + H2O (R04749, EC 4.2.1.17). Catalysed by 3-hydroxyacyl-CoA dehydrogenase / enoyl-CoA hydratase / 3-hydroxybutyryl-CoA epimerase: MOXK23_02790; 3-hydroxyacyl-CoA dehydrogenase / enoyl-CoA hydratase / 3-hydroxybutyryl-CoA epimerase / enoyl-CoA isomerase: fadB.
(23) (S)-Hydroxyhexanoyl-CoA <=> 3-Oxohexanoyl-CoA. (S)-Hydroxyhexanoyl-CoA + NAD+ <=> 3-Oxohexanoyl-CoA + NADH + H+ (R04748, EC 1.1.1.35). Catalysed by 3-hydroxyacyl-CoA dehydrogenase / enoyl-CoA hydratase / 3-hydroxybutyryl-CoA epimerase: MOXK23_02790; 3-hydroxyacyl-CoA dehydrogenase / enoyl-CoA hydratase / 3-hydroxybutyryl-CoA epimerase / enoyl-CoA isomerase: fadB.
(24) 3-Oxohexanoyl-CoA <=> Butanoyl-CoA + Acetyl-CoA. Acetyl-CoA + Butanoyl-CoA <=> CoA + 3-Oxohexanoyl-CoA (R01177, EC 2.3.1.16, 2.3.1.9). Catalysed by acetyl-CoA C-acetyltransferase: MOXK23_03420; acetyl-CoA acyltransferase: fadA.
(25) Butanoyl-CoA <=> Crotonoyl-CoA. Reaction R01175.
(26) Crotonoyl-CoA <=> (S)-3-Hydroxybutanoyl-CoA. (S)-3-Hydroxybutanoyl-CoA <=> Crotonoyl-CoA + H2O (R03026, EC 4.2.1.17). Catalysed by 3-hydroxyacyl-CoA dehydrogenase / enoyl-CoA hydratase / 3-hydroxybutyryl-CoA epimerase: MOXK23_02790; 3-hydroxyacyl-CoA dehydrogenase / enoyl-CoA hydratase / 3-hydroxybutyryl-CoA epimerase / enoyl-CoA isomerase: fadB.
(27) (S)-3-Hydroxybutanoyl-CoA <=> Acetoacetyl-CoA. (S)-3-Hydroxybutanoyl-CoA + NAD+ <=> Acetoacetyl-CoA + NADH + H+ (R01975, EC 1.1.1.35). Catalysed by 3-hydroxyacyl-CoA dehydrogenase / enoyl-CoA hydratase / 3-hydroxybutyryl-CoA epimerase: MOXK23_02790; 3-hydroxyacyl-CoA dehydrogenase / enoyl-CoA hydratase / 3-hydroxybutyryl-CoA epimerase / enoyl-CoA isomerase: fadB.
(28) Acetoacetyl-CoA <=> Acetyl-CoA. 2 Acetyl-CoA <=> CoA + Acetoacetyl-CoA (R00238, EC 2.3.1.16, 2.3.1.9). Catalysed by acetyl-CoA C-acetyltransferase: MOXK23_03420; acetyl-CoA acyltransferase: fadA.

[Fatty acid biosynthesis, elongation (module M00083, complete in this genome)]
(1) Acetyl-[acyl-carrier protein] + Malonyl-[acyl-carrier protein] <=> Acetoacetyl-[acp]. Acetyl-[acyl-carrier protein] + Malonyl-[acyl-carrier protein] <=> Acetoacetyl-[acp] + CO2 + Acyl-carrier protein (R04355, EC 2.3.1.179, 2.3.1.41). Catalysed by 3-oxoacyl-[acyl-carrier-protein] synthase I: fabB (MOXK23_05030); 3-oxoacyl-[acyl-carrier-protein] synthase II: fabF (MOXK23_20630).
(2) Acetoacetyl-[acp] <=> (3R)-3-Hydroxybutanoyl-[acyl-carrier protein]. Reaction R04533.
(3) (3R)-3-Hydroxybutanoyl-[acyl-carrier protein] <=> But-2-enoyl-[acyl-carrier protein]. (3R)-3-Hydroxybutanoyl-[acyl-carrier protein] <=> But-2-enoyl-[acyl-carrier protein] + H2O (R04428, EC 4.2.1.59). Catalysed by 3-hydroxyacyl-[acyl-carrier-protein] dehydratase: fabZ (MOXK23_10960).
(4) But-2-enoyl-[acyl-carrier protein] <=> Butyryl-[acp]. Reaction R04429 or R04430.
(5) Butyryl-[acp] + Malonyl-[acyl-carrier protein] <=> 3-Oxohexanoyl-[acp]. Butyryl-[acp] + Malonyl-[acyl-carrier protein] <=> 3-Oxohexanoyl-[acp] + CO2 + Acyl-carrier protein (R04952, EC 2.3.1.179, 2.3.1.41). Catalysed by 3-oxoacyl-[acyl-carrier-protein] synthase I: fabB; 3-oxoacyl-[acyl-carrier-protein] synthase II: fabF.
(6) 3-Oxohexanoyl-[acp] <=> (3R)-3-Hydroxyhexanoyl-[acyl-carrier protein]. Reaction R04953.
(7) (3R)-3-Hydroxyhexanoyl-[acyl-carrier protein] <=> trans-Hex-2-enoyl-[acp]. (3R)-3-Hydroxyhexanoyl-[acyl-carrier protein] <=> trans-Hex-2-enoyl-[acp] + H2O (R04954, EC 4.2.1.59). Catalysed by 3-hydroxyacyl-[acyl-carrier-protein] dehydratase: fabZ.
(8) trans-Hex-2-enoyl-[acp] <=> Hexanoyl-[acp]. Reaction R04955 or R04956.
(9) Hexanoyl-[acp] + Malonyl-[acyl-carrier protein] <=> 3-Oxooctanoyl-[acp]. Hexanoyl-[acp] + Malonyl-[acyl-carrier protein] <=> 3-Oxooctanoyl-[acp] + CO2 + Acyl-carrier protein (R04957, EC 2.3.1.179, 2.3.1.41). Catalysed by 3-oxoacyl-[acyl-carrier-protein] synthase I: fabB; 3-oxoacyl-[acyl-carrier-protein] synthase II: fabF.
(10) 3-Oxooctanoyl-[acp] <=> (3R)-3-Hydroxyoctanoyl-[acyl-carrier protein]. Reaction R04536.
(11) (3R)-3-Hydroxyoctanoyl-[acyl-carrier protein] <=> trans-Oct-2-enoyl-[acp]. (3R)-3-Hydroxyoctanoyl-[acyl-carrier protein] <=> trans-Oct-2-enoyl-[acp] + H2O (R04537, EC 4.2.1.59). Catalysed by 3-hydroxyacyl-[acyl-carrier-protein] dehydratase: fabZ.
(12) trans-Oct-2-enoyl-[acp] <=> Octanoyl-[acp]. Reaction R04958 or R04959.
(13) Octanoyl-[acp] + Malonyl-[acyl-carrier protein] <=> 3-Oxodecanoyl-[acp]. Octanoyl-[acp] + Malonyl-[acyl-carrier protein] <=> 3-Oxodecanoyl-[acp] + CO2 + Acyl-carrier protein (R04960, EC 2.3.1.179, 2.3.1.41). Catalysed by 3-oxoacyl-[acyl-carrier-protein] synthase I: fabB; 3-oxoacyl-[acyl-carrier-protein] synthase II: fabF.
(14) 3-Oxodecanoyl-[acp] <=> (3R)-3-Hydroxydecanoyl-[acyl-carrier protein]. Reaction R04534.
(15) (3R)-3-Hydroxydecanoyl-[acyl-carrier protein] <=> trans-Dec-2-enoyl-[acp]. (3R)-3-Hydroxydecanoyl-[acyl-carrier protein] <=> trans-Dec-2-enoyl-[acp] + H2O (R04535, EC 4.2.1.59). Catalysed by 3-hydroxyacyl-[acyl-carrier-protein] dehydratase: fabZ.
(16) trans-Dec-2-enoyl-[acp] <=> Decanoyl-[acp]. Reaction R04961 or R04962.
(17) Decanoyl-[acp] + Malonyl-[acyl-carrier protein] <=> 3-Oxododecanoyl-[acp]. Decanoyl-[acp] + Malonyl-[acyl-carrier protein] <=> 3-Oxododecanoyl-[acp] + CO2 + Acyl-carrier protein (R04963, EC 2.3.1.179, 2.3.1.41). Catalysed by 3-oxoacyl-[acyl-carrier-protein] synthase I: fabB; 3-oxoacyl-[acyl-carrier-protein] synthase II: fabF.
(18) 3-Oxododecanoyl-[acp] <=> (3R)-3-Hydroxydodecanoyl-[acyl-carrier protein]. Reaction R04964.
(19) (3R)-3-Hydroxydodecanoyl-[acyl-carrier protein] <=> trans-Dodec-2-enoyl-[acp]. (3R)-3-Hydroxydodecanoyl-[acyl-carrier protein] <=> trans-Dodec-2-enoyl-[acp] + H2O (R04965, EC 4.2.1.59). Catalysed by 3-hydroxyacyl-[acyl-carrier-protein] dehydratase: fabZ.
(20) trans-Dodec-2-enoyl-[acp] <=> Dodecanoyl-[acyl-carrier protein]. Reaction R04724 or R04725.
(21) Dodecanoyl-[acyl-carrier protein] + Malonyl-[acyl-carrier protein] <=> 3-Oxotetradecanoyl-[acp]. Dodecanoyl-[acyl-carrier protein] + Malonyl-[acyl-carrier protein] <=> 3-Oxotetradecanoyl-[acp] + CO2 + Acyl-carrier protein (R04726, EC 2.3.1.179, 2.3.1.41). Catalysed by 3-oxoacyl-[acyl-carrier-protein] synthase I: fabB; 3-oxoacyl-[acyl-carrier-protein] synthase II: fabF.
(22) 3-Oxotetradecanoyl-[acp] <=> (3R)-3-Hydroxytetradecanoyl-[acyl-carrier protein]. Reaction R04566.
(23) (3R)-3-Hydroxytetradecanoyl-[acyl-carrier protein] <=> trans-Tetradec-2-enoyl-[acp]. (3R)-3-Hydroxytetradecanoyl-[acyl-carrier protein] <=> trans-Tetradec-2-enoyl-[acp] + H2O (R04568, EC 4.2.1.59). Catalysed by 3-hydroxyacyl-[acyl-carrier-protein] dehydratase: fabZ.
(24) trans-Tetradec-2-enoyl-[acp] <=> Tetradecanoyl-[acp]. Reaction R04966 or R04967.
(25) Tetradecanoyl-[acp] + Malonyl-[acyl-carrier protein] <=> 3-Oxohexadecanoyl-[acp]. Tetradecanoyl-[acp] + Malonyl-[acyl-carrier protein] <=> 3-Oxohexadecanoyl-[acp] + CO2 + Acyl-carrier protein (R04968, EC 2.3.1.179, 2.3.1.41). Catalysed by 3-oxoacyl-[acyl-carrier-protein] synthase I: fabB; 3-oxoacyl-[acyl-carrier-protein] synthase II: fabF.
(26) 3-Oxohexadecanoyl-[acp] <=> (3R)-3-Hydroxypalmitoyl-[acyl-carrier protein]. Reaction R04543.
(27) (3R)-3-Hydroxypalmitoyl-[acyl-carrier protein] <=> trans-Hexadec-2-enoyl-[acp]. (3R)-3-Hydroxypalmitoyl-[acyl-carrier protein] <=> trans-Hexadec-2-enoyl-[acp] + H2O (R04544, EC 4.2.1.59). Catalysed by 3-hydroxyacyl-[acyl-carrier-protein] dehydratase: fabZ.
(28) trans-Hexadec-2-enoyl-[acp] <=> Hexadecanoyl-[acp]. Reaction R04969 or R04970.

[Lysine biosynthesis, succinyl-DAP pathway, aspartate => lysine (module M00016, complete in this genome)]
(1) L-Aspartate <=> 4-Phospho-L-aspartate. ATP + L-Aspartate <=> ADP + 4-Phospho-L-aspartate (R00480, EC 2.7.2.4). Catalysed by aspartate kinase: MOXK23_07140.
(2) 4-Phospho-L-aspartate <=> L-Aspartate 4-semialdehyde. L-Aspartate 4-semialdehyde + Orthophosphate + NADP+ <=> 4-Phospho-L-aspartate + NADPH + H+ (R02291, EC 1.2.1.11). Catalysed by aspartate-semialdehyde dehydrogenase: asd_1 (MOXK23_13710).
(3) L-Aspartate 4-semialdehyde <=> (2S,4S)-4-Hydroxy-2,3,4,5-tetrahydrodipicolinate. L-Aspartate 4-semialdehyde + Pyruvate <=> (2S,4S)-4-Hydroxy-2,3,4,5-tetrahydrodipicolinate + H2O (R10147, EC 4.3.3.7). Catalysed by 4-hydroxy-tetrahydrodipicolinate synthase: dapA (MOXK23_16340).
(4) (2S,4S)-4-Hydroxy-2,3,4,5-tetrahydrodipicolinate <=> 2,3,4,5-Tetrahydrodipicolinate. 2,3,4,5-Tetrahydrodipicolinate + NAD+ + H2O <=> (2S,4S)-4-Hydroxy-2,3,4,5-tetrahydrodipicolinate + NADH + H+ (R04198, EC 1.17.1.8). Catalysed by 4-hydroxy-tetrahydrodipicolinate reductase: dapB (MOXK23_20980). Alternatively: 2,3,4,5-Tetrahydrodipicolinate + NADP+ + H2O <=> (2S,4S)-4-Hydroxy-2,3,4,5-tetrahydrodipicolinate + NADPH + H+ (R04199, EC 1.17.1.8). Catalysed by 4-hydroxy-tetrahydrodipicolinate reductase: dapB.
(5) 2,3,4,5-Tetrahydrodipicolinate <=> N-Succinyl-2-L-amino-6-oxoheptanedioate. Succinyl-CoA + 2,3,4,5-Tetrahydrodipicolinate + H2O <=> CoA + N-Succinyl-2-L-amino-6-oxoheptanedioate (R04365, EC 2.3.1.117). Catalysed by 2,3,4,5-tetrahydropyridine-2,6-dicarboxylate N-succinyltransferase: dapD (MOXK23_07570).
(6) N-Succinyl-2-L-amino-6-oxoheptanedioate <=> N-Succinyl-LL-2,6-diaminoheptanedioate. N-Succinyl-LL-2,6-diaminoheptanedioate + 2-Oxoglutarate <=> N-Succinyl-2-L-amino-6-oxoheptanedioate + L-Glutamate (R04475, EC 2.6.1.17). Catalysed by N-succinyldiaminopimelate aminotransferase: dapC (MOXK23_01680).
(7) N-Succinyl-LL-2,6-diaminoheptanedioate <=> LL-2,6-Diaminoheptanedioate. N-Succinyl-LL-2,6-diaminoheptanedioate + H2O <=> Succinate + LL-2,6-Diaminoheptanedioate (R02734, EC 3.5.1.18). Catalysed by succinyl-diaminopimelate desuccinylase: dapE (MOXK23_09630).
(8) LL-2,6-Diaminoheptanedioate <=> meso-2,6-Diaminoheptanedioate (R02735, EC 5.1.1.7). Catalysed by diaminopimelate epimerase: dapF (MOXK23_04850).
(9) meso-2,6-Diaminoheptanedioate <=> L-Lysine. meso-2,6-Diaminoheptanedioate <=> L-Lysine + CO2 (R00451, EC 4.1.1.20). Catalysed by diaminopimelate decarboxylase: lysA (MOXK23_04840).

[Heme biosynthesis, plants and bacteria, glutamate => heme (module M00121, complete in this genome)]
(1) L-Glutamate <=> L-Glutamyl-tRNA(Glu). tRNA(Glu) + L-Glutamate + ATP <=> L-Glutamyl-tRNA(Glu) + Diphosphate + AMP (R05578, EC 6.1.1.17). Catalysed by glutamyl-tRNA synthetase: gltX (MOXK23_18990).
(2) L-Glutamyl-tRNA(Glu) <=> (S)-4-Amino-5-oxopentanoate. L-Glutamyl-tRNA(Glu) + NADPH + H+ <=> (S)-4-Amino-5-oxopentanoate + tRNA(Glu) + NADP+ (R04109, EC 1.2.1.70). Catalysed by glutamyl-tRNA reductase: hemA (MOXK23_20490).
(3) (S)-4-Amino-5-oxopentanoate <=> 5-Aminolevulinate. 5-Aminolevulinate <=> (S)-4-Amino-5-oxopentanoate (R02272, EC 5.4.3.8). Catalysed by glutamate-1-semialdehyde 2,1-aminomutase: hemL (MOXK23_03110).
(4) 5-Aminolevulinate <=> Porphobilinogen. 2 5-Aminolevulinate <=> Porphobilinogen + 2 H2O (R00036, EC 4.2.1.24). Catalysed by porphobilinogen synthase: hemB (MOXK23_14030).
(5) Porphobilinogen <=> Hydroxymethylbilane. 4 Porphobilinogen + H2O <=> Hydroxymethylbilane + 4 Ammonia (R00084, EC 2.5.1.61). Catalysed by hydroxymethylbilane synthase: hemC (MOXK23_19200).
(6) Hydroxymethylbilane <=> Uroporphyrinogen III. Reaction R03165.
(7) Uroporphyrinogen III <=> Coproporphyrinogen III. Uroporphyrinogen III <=> Coproporphyrinogen III + 4 CO2 (R03197, EC 4.1.1.37). Catalysed by uroporphyrinogen decarboxylase: hemE (MOXK23_06880).
(8) Coproporphyrinogen III <=> Protoporphyrinogen IX. Coproporphyrinogen III + Oxygen <=> Protoporphyrinogen IX + 2 CO2 + 2 H2O (R03220, EC 1.3.3.3). Catalysed by coproporphyrinogen III oxidase: hemF (MOXK23_05720). Alternatively: Coproporphyrinogen III + 2 S-Adenosyl-L-methionine <=> Protoporphyrinogen IX + 2 CO2 + 2 L-Methionine + 2 5'-Deoxyadenosine (R06895, EC 1.3.98.3). Catalysed by oxygen-independent coproporphyrinogen III oxidase: hemN (MOXK23_20720).
(9) Protoporphyrinogen IX <=> Protoporphyrin. Protoporphyrinogen IX + 3 Acceptor <=> Protoporphyrin + 3 Reduced acceptor (R12605, EC 1.3.99.-). Catalysed by protoporphyrinogen IX oxidase: hemJ (MOXK23_18030).
(10) Protoporphyrin <=> Heme. Protoporphyrin + Fe2+ <=> Heme + 2 H+ (R00310, EC 4.98.1.1). Catalysed by protoporphyrin/coproporphyrin ferrochelatase: hemH (MOXK23_17460).

[Valine/isoleucine biosynthesis, pyruvate => valine / 2-oxobutanoate => isoleucine (module M00019, complete in this genome)]
(1) Pyruvate <=> (S)-2-Acetolactate. (S)-2-Acetolactate + CO2 <=> 2 Pyruvate (R00226, EC 2.2.1.6). Catalysed by acetolactate synthase I/III small subunit: ilvN (MOXK23_10850).
(2) (S)-2-Acetolactate <=> 3-Hydroxy-3-methyl-2-oxobutanoic acid (R05071, EC 1.1.1.86). Catalysed by ketol-acid reductoisomerase: ilvC (MOXK23_10840).
(3) 3-Hydroxy-3-methyl-2-oxobutanoic acid => (R)-2,3-Dihydroxy-3-methylbutanoate. (R)-2,3-Dihydroxy-3-methylbutanoate + NADP+ <=> 3-Hydroxy-3-methyl-2-oxobutanoic acid + NADPH + H+ (R04440, EC 1.1.1.86). Catalysed by ketol-acid reductoisomerase: ilvC.
- Alternative to steps 2-3: (S)-2-Acetolactate => (R)-2,3-Dihydroxy-3-methylbutanoate. (R)-2,3-Dihydroxy-3-methylbutanoate + NADP+ <=> (S)-2-Acetolactate + NADPH + H+ (R04439, EC 1.1.1.86). Catalysed by ketol-acid reductoisomerase: ilvC.
(4) (R)-2,3-Dihydroxy-3-methylbutanoate <=> 3-Methyl-2-oxobutanoic acid. (R)-2,3-Dihydroxy-3-methylbutanoate <=> 3-Methyl-2-oxobutanoic acid + H2O (R04441, EC 4.2.1.9). Catalysed by dihydroxy-acid dehydratase: ilvD (MOXK23_07170).
(5) 3-Methyl-2-oxobutanoic acid <=> L-Valine. Reaction R01214.
(6) New starting compound: 2-Oxobutanoate <=> (S)-2-Aceto-2-hydroxybutanoate. Pyruvate + 2-Oxobutanoate <=> (S)-2-Aceto-2-hydroxybutanoate + CO2 (R08648, EC 2.2.1.6). Catalysed by acetolactate synthase I/III small subunit: ilvN.
(7) (S)-2-Aceto-2-hydroxybutanoate <=> (R)-3-Hydroxy-3-methyl-2-oxopentanoate (R05069, EC 1.1.1.86). Catalysed by ketol-acid reductoisomerase: ilvC.
(8) (R)-3-Hydroxy-3-methyl-2-oxopentanoate => (R)-2,3-Dihydroxy-3-methylpentanoate. (R)-2,3-Dihydroxy-3-methylpentanoate + NADP+ <=> (R)-3-Hydroxy-3-methyl-2-oxopentanoate + NADPH + H+ (R05068, EC 1.1.1.86). Catalysed by ketol-acid reductoisomerase: ilvC.
(9) (R)-2,3-Dihydroxy-3-methylpentanoate <=> (S)-3-Methyl-2-oxopentanoic acid. (R)-2,3-Dihydroxy-3-methylpentanoate <=> (S)-3-Methyl-2-oxopentanoic acid + H2O (R05070, EC 4.2.1.9). Catalysed by dihydroxy-acid dehydratase: ilvD.
(10) (S)-3-Methyl-2-oxopentanoic acid <=> L-Isoleucine. Reaction R02199.

[Histidine biosynthesis, PRPP => histidine (module M00026, complete in this genome)]
(1) 5-Phospho-alpha-D-ribose 1-diphosphate <=> 1-(5-Phospho-D-ribosyl)-ATP. 1-(5-Phospho-D-ribosyl)-ATP + Diphosphate <=> ATP + 5-Phospho-alpha-D-ribose 1-diphosphate (R01071, EC 2.4.2.17). Catalysed by ATP phosphoribosyltransferase: hisG (MOXK23_03870).
(2) 1-(5-Phospho-D-ribosyl)-ATP <=> Phosphoribosyl-AMP. 1-(5-Phospho-D-ribosyl)-ATP + H2O <=> Phosphoribosyl-AMP + Diphosphate (R04035, EC 3.6.1.31). Catalysed by phosphoribosyl-AMP cyclohydrolase / phosphoribosyl-ATP pyrophosphohydrolase: hisIE (MOXK23_17300).
(3) Phosphoribosyl-AMP <=> 5-(5-Phospho-D-ribosylaminoformimino)-1-(5-phosphoribosyl)-imidazole-4-carboxamide. Phosphoribosyl-AMP + H2O <=> 5-(5-Phospho-D-ribosylaminoformimino)-1-(5-phosphoribosyl)-imidazole-4-carboxamide (R04037, EC 3.5.4.19). Catalysed by phosphoribosyl-AMP cyclohydrolase / phosphoribosyl-ATP pyrophosphohydrolase: hisIE.
(4) 5-(5-Phospho-D-ribosylaminoformimino)-1-(5-phosphoribosyl)-imidazole-4-carboxamide <=> N-(5'-Phospho-D-1'-ribulosylformimino)-5-amino-1-(5''-phospho-D-ribosyl)-4-imidazolecarboxamide (R04640, EC 5.3.1.16). Catalysed by phosphoribosylformimino-5-aminoimidazole carboxamide ribotide isomerase: hisA (MOXK23_19310).
(5) N-(5'-Phospho-D-1'-ribulosylformimino)-5-amino-1-(5''-phospho-D-ribosyl)-4-imidazolecarboxamide <=> D-erythro-1-(Imidazol-4-yl)glycerol 3-phosphate. N-(5'-Phospho-D-1'-ribulosylformimino)-5-amino-1-(5''-phospho-D-ribosyl)-4-imidazolecarboxamide + L-Glutamine <=> D-erythro-1-(Imidazol-4-yl)glycerol 3-phosphate + 1-(5'-Phosphoribosyl)-5-amino-4-imidazolecarboxamide + L-Glutamate (R04558, EC 4.3.2.10). Catalysed by imidazole glycerol-phosphate synthase subunit HisF: hisF (MOXK23_19090); imidazole glycerol-phosphate synthase subunit HisH: hisH (MOXK23_00490).
(6) D-erythro-1-(Imidazol-4-yl)glycerol 3-phosphate <=> 3-(Imidazol-4-yl)-2-oxopropyl phosphate. D-erythro-1-(Imidazol-4-yl)glycerol 3-phosphate <=> 3-(Imidazol-4-yl)-2-oxopropyl phosphate + H2O (R03457, EC 4.2.1.19). Catalysed by imidazoleglycerol-phosphate dehydratase: hisB (MOXK23_00150).
(7) 3-(Imidazol-4-yl)-2-oxopropyl phosphate <=> L-Histidinol phosphate. L-Histidinol phosphate + 2-Oxoglutarate <=> 3-(Imidazol-4-yl)-2-oxopropyl phosphate + L-Glutamate (R03243, EC 2.6.1.9). Catalysed by histidinol-phosphate aminotransferase: hisC_1 (MOXK23_05060), hisC_2 (MOXK23_09770).
(8) L-Histidinol phosphate <=> L-Histidinol. Reaction R03013.
(9) L-Histidinol <=> L-Histidinal. L-Histidinol + NAD+ <=> L-Histidinal + NADH + H+ (R03012, EC 1.1.1.23). Catalysed by histidinol dehydrogenase: hisD (MOXK23_03890).
(10) L-Histidinal <=> L-Histidine. L-Histidinal + H2O + NAD+ <=> L-Histidine + NADH + H+ (R01163, EC 1.1.1.23). Catalysed by histidinol dehydrogenase: hisD.

[De novo purine biosynthesis, PRPP + glutamine => IMP (module M00048, complete in this genome)]
(1) 5-Phospho-alpha-D-ribose 1-diphosphate + L-Glutamine <=> 5-Phosphoribosylamine. 5-Phosphoribosylamine + Diphosphate + L-Glutamate <=> L-Glutamine + 5-Phospho-alpha-D-ribose 1-diphosphate + H2O (R01072, EC 2.4.2.14). Catalysed by amidophosphoribosyltransferase: purF (MOXK23_10070).
(2) 5-Phosphoribosylamine <=> 5'-Phosphoribosylglycinamide. ATP + 5-Phosphoribosylamine + Glycine <=> ADP + Orthophosphate + 5'-Phosphoribosylglycinamide (R04144, EC 6.3.4.13). Catalysed by phosphoribosylamine---glycine ligase: purD (MOXK23_10520).
(3) 5'-Phosphoribosylglycinamide <=> 5'-Phosphoribosyl-N-formylglycinamide. 10-Formyltetrahydrofolate + 5'-Phosphoribosylglycinamide <=> Tetrahydrofolate + 5'-Phosphoribosyl-N-formylglycinamide (R04325, EC 2.1.2.2). Catalysed by phosphoribosylglycinamide formyltransferase 1: purN (MOXK23_04110).
(4) 5'-Phosphoribosyl-N-formylglycinamide <=> 2-(Formamido)-N1-(5'-phosphoribosyl)acetamidine. ATP + 5'-Phosphoribosyl-N-formylglycinamide + L-Glutamine + H2O <=> ADP + Orthophosphate + 2-(Formamido)-N1-(5'-phosphoribosyl)acetamidine + L-Glutamate (R04463, EC 6.3.5.3). Catalysed by phosphoribosylformylglycinamidine synthase: purL (MOXK23_01260).
(5) 2-(Formamido)-N1-(5'-phosphoribosyl)acetamidine <=> Aminoimidazole ribotide. ATP + 2-(Formamido)-N1-(5'-phosphoribosyl)acetamidine <=> ADP + Orthophosphate + Aminoimidazole ribotide (R04208, EC 6.3.3.1). Catalysed by phosphoribosylformylglycinamidine cyclo-ligase: purM (MOXK23_04120).
(6) Aminoimidazole ribotide <=> 5-Carboxyamino-1-(5-phospho-D-ribosyl)imidazole. Reaction R07404.
(7) 5-Carboxyamino-1-(5-phospho-D-ribosyl)imidazole <=> 1-(5-Phospho-D-ribosyl)-5-amino-4-imidazolecarboxylate (R07405, EC 5.4.99.18). Catalysed by 5-(carboxyamino)imidazole ribonucleotide mutase: purE (MOXK23_16120).
(8) 1-(5-Phospho-D-ribosyl)-5-amino-4-imidazolecarboxylate <=> 1-(5'-Phosphoribosyl)-5-amino-4-(N-succinocarboxamide)-imidazole. Reaction R04591.
(9) 1-(5'-Phosphoribosyl)-5-amino-4-(N-succinocarboxamide)-imidazole <=> 1-(5'-Phosphoribosyl)-5-amino-4-imidazolecarboxamide. 1-(5'-Phosphoribosyl)-5-amino-4-(N-succinocarboxamide)-imidazole <=> Fumarate + 1-(5'-Phosphoribosyl)-5-amino-4-imidazolecarboxamide (R04559, EC 4.3.2.2). Catalysed by adenylosuccinate lyase: purB (MOXK23_07530).
(10) 1-(5'-Phosphoribosyl)-5-amino-4-imidazolecarboxamide <=> 1-(5'-Phosphoribosyl)-5-formamido-4-imidazolecarboxamide. 10-Formyltetrahydrofolate + 1-(5'-Phosphoribosyl)-5-amino-4-imidazolecarboxamide <=> Tetrahydrofolate + 1-(5'-Phosphoribosyl)-5-formamido-4-imidazolecarboxamide (R04560, EC 2.1.2.3). Catalysed by phosphoribosylaminoimidazolecarboxamide formyltransferase / IMP cyclohydrolase: purH (MOXK23_11510).
(11) 1-(5'-Phosphoribosyl)-5-formamido-4-imidazolecarboxamide <=> IMP. IMP + H2O <=> 1-(5'-Phosphoribosyl)-5-formamido-4-imidazolecarboxamide (R01127, EC 3.5.4.10). Catalysed by phosphoribosylaminoimidazolecarboxamide formyltransferase / IMP cyclohydrolase: purH.

[Deoxyribonucleotide biosynthesis, ADP/GDP/CDP/UDP => dATP/dGTP/dCTP/dUTP (module M00053, complete in this genome)]
(1) ADP <=> dADP. dADP + Thioredoxin disulfide + H2O <=> Thioredoxin + ADP (R02017, EC 1.17.4.1). Catalysed by ribonucleoside-diphosphate reductase alpha chain: nrdA (MOXK23_07080); ribonucleoside-diphosphate reductase beta chain: nrdB (MOXK23_07340).
(2) dADP <=> dATP. ATP + dADP <=> ADP + dATP (R01137, EC 2.7.4.6). Catalysed by nucleoside-diphosphate kinase: ndk (MOXK23_15080).
(3) New starting compound: GDP <=> dGDP. dGDP + Thioredoxin disulfide + H2O <=> GDP + Thioredoxin (R02019, EC 1.17.4.1). Catalysed by ribonucleoside-diphosphate reductase alpha chain: nrdA; ribonucleoside-diphosphate reductase beta chain: nrdB.
(4) dGDP <=> dGTP. ATP + dGDP <=> ADP + dGTP (R01857, EC 2.7.4.6). Catalysed by nucleoside-diphosphate kinase: ndk.
(5) New starting compound: CDP <=> dCDP. dCDP + Thioredoxin disulfide + H2O <=> Thioredoxin + CDP (R02024, EC 1.17.4.1). Catalysed by ribonucleoside-diphosphate reductase alpha chain: nrdA; ribonucleoside-diphosphate reductase beta chain: nrdB.
(6) dCDP <=> dCTP. ATP + dCDP <=> ADP + dCTP (R02326, EC 2.7.4.6). Catalysed by nucleoside-diphosphate kinase: ndk.
(7) New starting compound: UDP <=> dUDP. dUDP + Thioredoxin disulfide + H2O <=> Thioredoxin + UDP (R02018, EC 1.17.4.1). Catalysed by ribonucleoside-diphosphate reductase alpha chain: nrdA; ribonucleoside-diphosphate reductase beta chain: nrdB.
(8) dUDP <=> dUTP. ATP + dUDP <=> ADP + dUTP (R02331, EC 2.7.4.6). Catalysed by nucleoside-diphosphate kinase: ndk.

[UDP-MurNAc biosynthesis, Fru-6P => UDP-MurNAc (module M00995, complete in this genome)]
(1) D-Fructose 6-phosphate <=> D-Glucosamine 6-phosphate. L-Glutamine + D-Fructose 6-phosphate <=> L-Glutamate + D-Glucosamine 6-phosphate (R00768, EC 2.6.1.16). Catalysed by glutamine---fructose-6-phosphate transaminase (isomerizing): glmS (MOXK23_18930).
(2) D-Glucosamine 6-phosphate <=> alpha-D-Glucosamine 1-phosphate. alpha-D-Glucosamine 1-phosphate <=> D-Glucosamine 6-phosphate (R02060, EC 5.4.2.10). Catalysed by phosphoglucosamine mutase: glmM (MOXK23_10660).
(3) alpha-D-Glucosamine 1-phosphate <=> N-Acetyl-alpha-D-glucosamine 1-phosphate. Acetyl-CoA + alpha-D-Glucosamine 1-phosphate <=> CoA + N-Acetyl-alpha-D-glucosamine 1-phosphate (R05332, EC 2.3.1.157). Catalysed by bifunctional UDP-N-acetylglucosamine pyrophosphorylase / glucosamine-1-phosphate N-acetyltransferase: glmU (MOXK23_18940).
(4) N-Acetyl-alpha-D-glucosamine 1-phosphate <=> UDP-N-acetyl-alpha-D-glucosamine. UTP + N-Acetyl-alpha-D-glucosamine 1-phosphate <=> Diphosphate + UDP-N-acetyl-alpha-D-glucosamine (R00416, EC 2.7.7.23). Catalysed by bifunctional UDP-N-acetylglucosamine pyrophosphorylase / glucosamine-1-phosphate N-acetyltransferase: glmU.
(5) UDP-N-acetyl-alpha-D-glucosamine <=> UDP-N-acetyl-3-(1-carboxyvinyl)-D-glucosamine. Phosphoenolpyruvate + UDP-N-acetyl-alpha-D-glucosamine <=> UDP-N-acetyl-3-(1-carboxyvinyl)-D-glucosamine + Orthophosphate (R00660, EC 2.5.1.7). Catalysed by UDP-N-acetylglucosamine 1-carboxyvinyltransferase: murA (MOXK23_03860).
(6) UDP-N-acetyl-3-(1-carboxyvinyl)-D-glucosamine <=> UDP-N-acetylmuramate. UDP-N-acetylmuramate + NAD+ <=> UDP-N-acetyl-3-(1-carboxyvinyl)-D-glucosamine + NADH + H+ (R03191, EC 1.3.1.98). Catalysed by UDP-N-acetylmuramate dehydrogenase: murB (MOXK23_08060). Alternatively: UDP-N-acetylmuramate + NADP+ <=> UDP-N-acetyl-3-(1-carboxyvinyl)-D-glucosamine + NADPH + H+ (R03192, EC 1.3.1.98). Catalysed by UDP-N-acetylmuramate dehydrogenase: murB.

[PreQ1 biosynthesis, GTP => 7-Aminomethyl-7-deazaguanine (module M00988, complete in this genome)]
(1) GTP <=> Formamidopyrimidine nucleoside triphosphate. GTP + H2O <=> Formamidopyrimidine nucleoside triphosphate (R00428, EC 3.5.4.16). Catalysed by GTP cyclohydrolase IA: folE (MOXK23_08970).
(2) Formamidopyrimidine nucleoside triphosphate <=> 2,5-Diaminopyrimidine nucleoside triphosphate. Formamidopyrimidine nucleoside triphosphate + H2O <=> 2,5-Diaminopyrimidine nucleoside triphosphate + Formate (R05046, EC 3.5.4.16). Catalysed by GTP cyclohydrolase IA: folE.
(3) 2,5-Diaminopyrimidine nucleoside triphosphate <=> 2,5-Diamino-6-(5'-triphosphoryl-3',4'-trihydroxy-2'-oxopentyl)-amino-4-oxopyrimidine (R05048, EC 3.5.4.16). Catalysed by GTP cyclohydrolase IA: folE.
(4) 2,5-Diamino-6-(5'-triphosphoryl-3',4'-trihydroxy-2'-oxopentyl)-amino-4-oxopyrimidine <=> 7,8-Dihydroneopterin 3'-triphosphate. 7,8-Dihydroneopterin 3'-triphosphate + H2O <=> 2,5-Diamino-6-(5'-triphosphoryl-3',4'-trihydroxy-2'-oxopentyl)-amino-4-oxopyrimidine (R04639, EC 3.5.4.16). Catalysed by GTP cyclohydrolase IA: folE.
(5) 7,8-Dihydroneopterin 3'-triphosphate <=> 6-Carboxy-5,6,7,8-tetrahydropterin. Reaction R09959.
(6) 6-Carboxy-5,6,7,8-tetrahydropterin <=> 7-Carboxy-7-carbaguanine. 6-Carboxy-5,6,7,8-tetrahydropterin <=> 7-Carboxy-7-carbaguanine + Ammonia (R10002, EC 4.3.99.3). Catalysed by 7-carboxy-7-deazaguanine synthase: queE (MOXK23_07550).
(7) 7-Carboxy-7-carbaguanine <=> 7-Cyano-7-carbaguanine. 2 ATP + Ammonia + 7-Carboxy-7-carbaguanine <=> 2 AMP + 2 Diphosphate + 7-Cyano-7-carbaguanine (R09978, EC 6.3.4.20). Catalysed by 7-cyano-7-deazaguanine synthase: queC (MOXK23_08690).
(8) 7-Cyano-7-carbaguanine <=> 7-Aminomethyl-7-carbaguanine. 7-Aminomethyl-7-carbaguanine + 2 NADP+ <=> 7-Cyano-7-carbaguanine + 2 NADPH + 2 H+ (R07605, EC 1.7.1.13). Catalysed by 7-cyano-7-deazaguanine reductase: queF (MOXK23_14440).

[Methylcitrate cycle (module M00982, complete in this genome)]
(1) Oxaloacetate + Propanoyl-CoA <=> 2-Methylcitrate. 2-Methylcitrate + CoA <=> Propanoyl-CoA + Oxaloacetate + H2O (R00931, EC 2.3.3.5). Catalysed by 2-methylcitrate synthase: prpC (MOXK23_07400).
(2) 2-Methylcitrate <=> 2-Methyl-trans-aconitate. 2-Methylcitrate <=> 2-Methyl-trans-aconitate + H2O (R11263, EC 4.2.1.117). Catalysed by 2-methylcitrate dehydratase (2-methyl-trans-aconitate forming): acnD (MOXK23_07390).
(3) 2-Methyl-trans-aconitate <=> (Z)-But-2-ene-1,2,3-tricarboxylate (R11264, EC 5.3.3.-). Catalysed by 2-methylaconitate isomerase: prpF (MOXK23_10470).
(4) (Z)-But-2-ene-1,2,3-tricarboxylate <=> (2S,3R)-3-Hydroxybutane-1,2,3-tricarboxylate. (2S,3R)-3-Hydroxybutane-1,2,3-tricarboxylate <=> (Z)-But-2-ene-1,2,3-tricarboxylate + H2O (R04425, EC 4.2.1.99). Catalysed by aconitate hydratase 2 / 2-methylisocitrate dehydratase: acnB (MOXK23_08100).
(5) (2S,3R)-3-Hydroxybutane-1,2,3-tricarboxylate <=> Succinate. (2S,3R)-3-Hydroxybutane-1,2,3-tricarboxylate <=> Pyruvate + Succinate (R00409, EC 4.1.3.30). Catalysed by methylisocitrate lyase: prpB (MOXK23_07410).
